Pathway: Sulfur metabolism - Cereibacter sphaeroides ATCC 17025
KEGG pathway rsq00920
Organism: Cereibacter sphaeroides ATCC 17025 (Prokaryotes > Bacteria > Alphaproteobacteria > Cereibacter)
Projected from a reference pathway through KEGG orthologs, so not all of it need apply to this organism.
Class: Metabolism > Energy metabolism

Cysteine biosynthesis, serine => cysteine (module M00021, complete in this genome):
(1) L-Serine => O-Acetyl-L-serine. L-Serine + Acetyl-CoA <=> O-Acetyl-L-serine + CoA (R00586, EC 2.3.1.30). Catalysed by serine O-acetyltransferase: Rsph17025_0756, Rsph17025_1091, Rsph17025_3892.
(2) O-Acetyl-L-serine + Hydrogen sulfide => L-Cysteine. O-Acetyl-L-serine + Hydrogen sulfide <=> L-Cysteine + Acetate (R00897, EC 2.5.1.47). Catalysed by cysteine synthase: Rsph17025_0819, Rsph17025_2921.

Dimethylsulfoniopropionate (DMSP) degradation, demethylation pathway, DMSP => methanethiol (module M00990, partly present):
(1) S,S-Dimethyl-beta-propiothetin => 3-(Methylthio)propanoate. Reaction R10333. No gene is listed for this step.
(2) 3-(Methylthio)propanoate => 3-(Methylthio)propanoyl-CoA. ATP + 3-(Methylthio)propanoate + CoA <=> AMP + Diphosphate + 3-(Methylthio)propanoyl-CoA (R10820, EC 6.2.1.44). Catalysed by 3-(methylthio)propionyl---CoA ligase: Rsph17025_3751, Rsph17025_0787, Rsph17025_0282.
(3) 3-(Methylthio)propanoyl-CoA => 3-(Methylthio)acryloyl-CoA. 3-(Methylthio)propanoyl-CoA + Acceptor <=> 3-(Methylthio)acryloyl-CoA + Reduced acceptor (R11130, EC 1.3.99.41). Catalysed by 3-(methylsulfanyl)propanoyl-CoA dehydrogenase: Rsph17025_2293, Rsph17025_2462.
(4) 3-(Methylthio)acryloyl-CoA => Methanethiol + Acetaldehyde. Reaction R10936. No gene is listed for this step.

Further reactions:
* Sulfate <=> Adenylyl sulfate. ATP + Sulfate <=> Diphosphate + Adenylyl sulfate (R00529, EC 2.7.7.4). Catalysed by sulfate adenylyltransferase: Rsph17025_0255.
* 3'-Phosphoadenylyl sulfate => Sulfite. Thioredoxin + 3'-Phosphoadenylyl sulfate <=> Thioredoxin disulfide + Sulfite + Adenosine 3',5'-bisphosphate (R02021, EC 1.8.4.8). Catalysed by phosphoadenosine phosphosulfate reductase: Rsph17025_0337.
* Sulfite <=> Hydrogen sulfide. Hydrogen sulfide + 3 NADP+ + 3 H2O <=> Sulfite + 3 NADPH + 3 H+ (R00858, EC 1.8.1.2). Catalysed by sulfite reductase (NADPH) hemoprotein beta-component: Rsph17025_0338.
* Thiosulfate => Sulfate. Thiosulfate + 5 H2O + 8 Ferricytochrome c <=> 2 Sulfate + 8 Ferrocytochrome c + 10 H+ (R10151). Catalysed by L-cysteine S-thiosulfotransferase: Rsph17025_3915; L-cysteine S-thiosulfotransferase: Rsph17025_3918; S-sulfosulfanyl-L-cysteine sulfohydrolase: Rsph17025_3914; sulfane dehydrogenase subunit SoxC: Rsph17025_3913; sulfur-oxidizing protein SoxY: Rsph17025_1933, Rsph17025_3917; sulfur-oxidizing protein SoxZ: Rsph17025_3916; S-disulfanyl-L-cysteine oxidoreductase SoxD: Rsph17025_3912.
* Hydrogen sulfide => Sulfur. Hydrogen sulfide + 2 Ferricytochrome c <=> Sulfur + 2 Ferrocytochrome c + 2 H+ (R09499, EC 1.8.2.3). Catalysed by sulfide dehydrogenase [flavocytochrome c] flavoprotein chain: Rsph17025_3911.
* 3'-Phosphoadenylyl sulfate => Adenylyl sulfate. 3'-Phosphoadenylyl sulfate + H2O <=> Adenylyl sulfate + Orthophosphate (R00508, EC 3.1.3.7). Catalysed by 3'(2'), 5'-bisphosphate nucleotidase: Rsph17025_2753.
* O-Succinyl-L-homoserine + Hydrogen sulfide => Succinate + L-Homocysteine. O-Succinyl-L-homoserine + Hydrogen sulfide <=> L-Homocysteine + Succinate (R01288, EC 2.5.1.48, 2.5.1.-). Catalysed by cystathionine gamma-synthase: Rsph17025_0780, Rsph17025_4330; O-succinylhomoserine sulfhydrylase: Rsph17025_0638.
* Hydrogen sulfide => Polysulfide. n Hydrogen sulfide + n Quinone <=> Polysulfide + n Hydroquinone (R10152, EC 1.8.5.4). Catalysed by sulfide:quinone oxidoreductase: Rsph17025_4021.
* Sulfite => Sulfate. Sulfite + Quinone + H2O <=> Sulfate + Hydroquinone (R11487, EC 1.8.5.6). Catalysed by sulfite dehydrogenase (quinone) subunit SoeA: Rsph17025_0767; sulfite dehydrogenase (quinone) subunit SoeB: Rsph17025_0768; sulfite dehydrogenase (quinone) subunit SoeC: Rsph17025_0769.
* Thiosulfate => Sulfite. Thiosulfate + Cyanide ion <=> Sulfite + Thiocyanate (R01931, EC 2.8.1.1). Catalysed by thiosulfate/3-mercaptopyruvate sulfurtransferase: Rsph17025_0122, Rsph17025_0747, Rsph17025_1774.
* L-Homoserine => O-Succinyl-L-homoserine. Succinyl-CoA + L-Homoserine <=> CoA + O-Succinyl-L-homoserine (R01777, EC 2.3.1.46). Catalysed by homoserine O-succinyltransferase/O-acetyltransferase: Rsph17025_2166.
* Alkanesulfonate => Sulfite. Alkanesulfonate + Reduced FMN + Oxygen <=> Aldehyde + FMN + Sulfite + H2O (R07210, EC 1.14.14.5). Catalysed by FMN reductase: Rsph17025_0771.
* Methanesulfonic acid => Sulfite. Methanesulfonic acid + Reduced FMN + Oxygen <=> FMN + Sulfite + H2O + Formaldehyde (R10206, EC 1.14.14.34, 1.14.14.5). Catalysed by FMN reductase: Rsph17025_0771.

Other genes on the map:
* Rsph17025_0794: sulfate ABC transporter, periplasmic sulfate-binding protein [K23163]
* Rsph17025_3757: hypothetical protein [K23163]
* Rsph17025_4087: hypothetical protein [K23163]
* Rsph17025_3756: sulfate ABC transporter, periplasmic sulfate-binding protein [K02046]
* Rsph17025_0793: sulfate ABC transporter, inner membrane subunit CysT [K02046]
* Rsph17025_4088: polysaccharide export protein [K02046]
* Rsph17025_3755: hypothetical protein [K02047]
* Rsph17025_0792: sulfate ABC transporter, inner membrane subunit CysW [K02047]
* Rsph17025_4089: protein tyrosine phosphatase [K02047]
* Rsph17025_3754: hypothetical protein [K02045; EC 7.3.2.3]
* Rsph17025_0791: sulfate ABC transporter, ATPase subunit [K02045; EC 7.3.2.3]
* Rsph17025_4090: hypothetical protein [K02045; EC 7.3.2.3]
* Rsph17025_0763: ABC-type nitrate/sulfonate/bicarbonate transport systems periplasmic components-like protein [K15551]
* Rsph17025_0761: binding-protein-dependent transport systems inner membrane component [K15552]
* Rsph17025_0762: ABC transporter related [K10831; EC 7.6.2.7]
* Rsph17025_0764: aliphatic sulfonates family ABC transporter, periplsmic ligand-binding protein [K15553]
* Rsph17025_0777: aliphatic sulfonates family ABC transporter, periplsmic ligand-binding protein [K15553]
* Rsph17025_0751: ABC-type nitrate/sulfonate/bicarbonate transport systems periplasmic components-like protein [K15553]
* Rsph17025_0765: binding-protein-dependent transport systems inner membrane component [K15554]
* Rsph17025_0778: binding-protein-dependent transport systems inner membrane component [K15554]
* Rsph17025_0750: binding-protein-dependent transport systems inner membrane component [K15554]
* Rsph17025_0749: binding-protein-dependent transport systems inner membrane component [K15554]
* Rsph17025_0766: ABC transporter related [K15555; EC 7.6.2.14]
* Rsph17025_0779: ABC transporter related [K15555; EC 7.6.2.14]
* Rsph17025_0748: ABC transporter related [K15555; EC 7.6.2.14]

Modules complete in this genome:
* Cysteine biosynthesis, serine => cysteine (M00021)
* Sulfur oxidation, SOX system, thiosulfate => sulfate (M00595)
